Path2Models BMID000000142100: Toluene degradation
Organism: Chlamydia psittaci C19/98
1 reaction and 1 gene.
The model assigns no subsystems; reactions are grouped by the KEGG pathway of their KEGG reaction, so a group may be only a fragment of its pathway. Arrows are two-way because the pipeline did not curate directions.

- H2O + 3-phenylphenol + NADP(+) <=> H(+) + dioxygen + NADPH + toluene in the intracellular. Toluene,NADPH:oxogen oxidoreductase (3-hydroxylating) (EC 1.14.13.-), encoded by CPS0C_1048.